Cholesterol metabolism in Campylobacter jejuni subsp jejuni 1854
Subsystem of AGORA2 Campylobacter jejuni subsp jejuni 1854, a genome-scale metabolic model of Campylobacter jejuni subsp jejuni 1854, version 2.01. It holds 4 reactions and 3 genes.

1. Dimethylallyltranstransferase (DMATT), EC 2.5.1.1
   Dimethylallyl diphosphate + Isopentenyl diphosphate => Geranyl diphosphate + Diphosphate  (cytosol)
   Genes: unknown genes and CJE77_RS07580 and unknown gene

2. Geranyltranstransferase (GRTT), EC 2.5.1.10
   Geranyl diphosphate + Isopentenyl diphosphate => Farnesyl diphosphate + Diphosphate  (cytosol)
   Genes: (unknown gene and CJE77_RS07580 and unknown genes or CJE77_RS07580

3. Farnesyltranstransferase (Trans, Trans, Cis-Geranylgeranyl Diphosphate-Generating) (FT), EC 2.5.1.-
   Farnesyl diphosphate + Isopentenyl diphosphate => Diphosphate + trans,trans,cis-Geranylgeranyl diphosphate  (cytosol)
   Genes: CJE77_RS07790

4. Squalene epoxidase (nad[c]) (SQLE)
   proton + Nicotinamide adenine dinucleotide - reduced + O2 + squalene => (S)-2,3-epoxysqualene + Water + Nicotinamide adenine dinucleotide  (cytosol)
   Genes: WP_002928925.1

Genes: CJE77_RS07580, CJE77_RS07790, WP_002928925.1